Leaf272 (apachecolab/GEM-Generation-Pipeline): Aminosugar metabolism
Organism: an organism or community that the file does not name
6 reactions and 4 genes.

1. Phosphoacetylglucosamine mutase, EC 5.4.2.3
   N-Acetyl-D-glucosamine 6-phosphate ⇌ N-Acetyl-D-glucosamine 1-phosphate  (cytosol)
   Genes: WP_056575489.1
   KEGG R08193; MetaNetX MNXR111765

2. UDP-N-acetylglucosamine diphosphorylase, EC 2.7.7.23
   N-Acetyl-D-glucosamine 1-phosphate + H+ + UTP → Diphosphate + UDP-N-acetyl-D-glucosamine  (cytosol)
   Genes: WP_056574737.1
   KEGG R00416; MetaNetX MNXR106519

3. UDP-N-acetylglucosamine 1-carboxyvinyltransferase, EC 2.5.1.7
   Phosphoenolpyruvate + UDP-N-acetyl-D-glucosamine → Phosphate + UDP-N-acetyl-3-O-(1-carboxyvinyl)-D-glucosamine  (cytosol)
   Genes: WP_156366743.1
   Rhea 18681, 18682; KEGG R00660; MetaNetX MNXR146653

4. UDP-N-acetylglucosamine 1-carboxyvinyltransferase
   Phosphoenolpyruvate + UDP-N-acetyl-D-glucosamine → Phosphate + UDP-N-acetyl-3-O-(1-carboxyvinyl)-D-glucosamine  (cytosol)
   Genes: WP_156366743.1
   KEGG R00660; MetaNetX MNXR146653

5. UDP N acetylglucosamine diphosphorylase, EC 2.7.7.23
   N-Acetyl-D-glucosamine 1-phosphate + H+ + UTP ⇌ Diphosphate + UDP-N-acetyl-D-galactosamine  (cytosol)
   MetaNetX MNXR146678

6. Glutamine-fructose-6-phosphate transaminase, EC 2.6.1.16
   D-Fructose 6-phosphate + L-Glutamine → D-Glucosamine 6-phosphate + L-Glutamate  (cytosol)
   Genes: WP_056553477.1
   KEGG R00768; MetaNetX MNXR144996

Genes: WP_056575489.1, WP_056553477.1, WP_156366743.1, WP_056574737.1